1263007.0 (lanl/friendlyNets): Butanoate metabolism
Organism: Firmicutes bacterium CAG:176
3 reactions and 4 genes.
The model file names no subsystems; reactions are grouped by the subsystem or pathway that their identifiers have in BiGG, VMH, KEGG or MetaCyc, so a group may be only a fragment of its pathway.

reaction | equation | compartment | EC | gene rule | PMID
Butanoyl-CoA:acetate CoA-transferase | Butyryl-CoA + Acetate <=> Butyrate + Acetyl-CoA | cytosol | 2.8.3.8 | CDA81513.1 or CDA81512.1 | -
Acetoacetate:CoA ligase (AMP-forming) | ATP + CoA + Acetoacetate => PPi + AMP + H+ + Acetoacetyl-CoA | cytosol | 6.2.1.16 | CDA81335.1 | -
butanoyl-CoA:phosphate butanoyltransferase | Phosphate + Butyryl-CoA <=> Butanoylphosphate + CoA | cytosol | 2.3.1.19 | CDA81560.1 | -

Genes: CDA81513.1, CDA81512.1, CDA81335.1, CDA81560.1